AGORA2 Bifidobacterium animalis subsp lactis BLC1: Ubiquinone and other terpenoid-quinone biosynthesis
Organism: Bifidobacterium animalis subsp lactis BLC1
15 reactions and 2 genes.

reaction | equation | compartment | EC | gene rule | PMID
CHRPL: Chorismate pyruvate lyase | chorismate → 4-hydroxybenzoate + Pyruvate | cytosol | 4.1.3.40 | - | -
HBZOPT: Hydroxybenzoate octaprenyltransferase | 4-hydroxybenzoate + all-trans-Octaprenyl diphosphate → 3-Octaprenyl-4-hydroxybenzoate + Diphosphate | cytosol | 2.5.1.39 | - | -
OPHBDC: Octaprenyl-hydroxybenzoate decarboxylase | 3-Octaprenyl-4-hydroxybenzoate + H+ → 2-Octaprenylphenol + CO2 | cytosol | 4.1.1.- | - | -
OPHHX3: 2-Octaprenylphenol hydroxylase (anaerobic) | 2-Octaprenylphenol + 2 ATP + 3 H2O + NAD+ → 2-Octaprenyl-6-hydroxyphenol + 2 ADP + 3 H+ + NADH + 2 phosphate | cytosol | - | - | -
OHPHM: 2-octaprenyl-6-hydroxyphenol methylase | 2-Octaprenyl-6-hydroxyphenol + S-Adenosyl-L-methionine → 2-Octaprenyl-6-methoxyphenol + S-Adenosyl-L-homocysteine + H+ | cytosol | 2.1.1.222, 2.1.1.64 | - | -
OMPHHX3: 2-octaprenyl-6-methoxyphenol hydroxylase (anaerobic) | 2-Octaprenyl-6-methoxyphenol + 2 ATP + 3 H2O + NAD+ → 2-Octaprenyl-6-methoxy-1,4-benzoquinol + 2 ADP + 3 H+ + NADH + 2 phosphate | cytosol | 1.14.13.- | - | -
OMBZLM: 2-Octaprenyl-6-methoxy-benzoquinol methylase | 2-Octaprenyl-6-methoxy-1,4-benzoquinol + S-Adenosyl-L-methionine → 2-Octaprenyl-3-methyl-6-methoxy- 1,4-benzoquinol + S-Adenosyl-L-homocysteine + H+ | cytosol | 2.1.1.201 | - | -
OMMBLHX3: 2-Octaprenyl-3-methyl-6-methoxy-1,4-benzoquinol hydroxylase (anaerobic) | 2-Octaprenyl-3-methyl-6-methoxy- 1,4-benzoquinol + 2 ATP + 3 H2O + NAD+ → 2-Octaprenyl-3-methyl-5-hydroxy-6-methoxy-1,4-benzoquinol + 2 ADP + 3 H+ + NADH + 2 phosphate | cytosol | 1.14.13.- | - | -
DMQMT: 3-Dimethylubiquinonol 3-methyltransferase | 2-Octaprenyl-3-methyl-5-hydroxy-6-methoxy-1,4-benzoquinol + S-Adenosyl-L-methionine → S-Adenosyl-L-homocysteine + H+ + Ubiquinol-8 | cytosol | 2.1.1.64 | - | -
AMMQT7rev: S-adenosylmethione:2-demthylmenaquinone methyltransferase (menaquinone 7), reversed | S-Adenosyl-L-homocysteine + H+ + Menaquinone 7 → 2-Demethylmenaquinone 7 + S-Adenosyl-L-methionine | cytosol | 2.1.1.163 | - | -
DHNAOT7: 1,4-dihydroxy-2-naphthoate polyprenyltransferase | 2-Demethylmenaquinone 7 + CO2 + NADH + Diphosphate → 1,4-Dihydroxy-2-naphthoate + all-trans-Heptaprenyl diphosphate + NAD+ | cytosol | 2.5.1.74 | - | -
DHNAOPT: 1,4-dihydroxy-2-naphthoate octaprenyltransferase (EC 2.5.1.74) | 1,4-Dihydroxy-2-naphthoate + Phytyl diphosphate ⇌ CO2 + Demethylphylloquinone + H+ + Diphosphate | cytosol | 2.5.1.74 | WP_012619717.1 | -
DHNAOT: 1,4-dihydroxy-2-naphthoate octaprenyltransferase | 1,4-Dihydroxy-2-naphthoate + all-trans-Octaprenyl diphosphate → 2-Demethylmenaquinone 8 + CO2 + H+ + Diphosphate | cytosol | - | 1075106.4.449.peg | -
DHNAOT4: 1,4-dihydroxy-2-naphthoate octaprenyltransferase | 1,4-Dihydroxy-2-naphthoate + H+ + all-trans-Octaprenyl diphosphate → 2-Demethylmenaquinol 8 + CO2 + Diphosphate | cytosol | 2.5.1.74 | WP_012619717.1 | -
AMMQLT8: S-adenosylmethione:2-demthylmenaquinole methyltransferase (menaquinone 8) | 2-Demethylmenaquinol 8 + S-Adenosyl-L-methionine → S-Adenosyl-L-homocysteine + H+ + Menaquinol 8 | cytosol | 2.1.1.163 | - | -

Genes: WP_012619717.1, 1075106.4.449.peg